Path2Models BMID000000142013: Taurine and hypotaurine metabolism
Organism: Campylobacter jejuni subsp. jejuni serotype O:23/36 (strain 81-176)
4 reactions and 6 genes.
The model assigns no subsystems; reactions are grouped by the KEGG pathway of their KEGG reaction, so a group may be only a fragment of its pathway. Arrows are two-way because the pipeline did not curate directions.

- CoA + acetyl phosphate(2-) ⇌ acetyl-CoA(4-) + phosphate in the intracellular. acetyl-CoA:phosphate acetyltransferase (EC 2.3.1.8), encoded by CJJ81176_0711.
- taurine + (5-L-Glutamyl)-peptide ⇌ a peptide + 5-Glutamyl-taurine in the intracellular. (5-L-glutamyl)-peptide:taurine 5-glutamyltransferase (EC 2.3.2.2), encoded by CJJ81176_0067.
- acetyl phosphate(2-) + ADP ⇌ acetate + ATP in the intracellular. ATP:acetate phosphotransferase (EC 2.7.2.1, 2.7.2.15), encoded by CJJ81176_0712.
- H2O + NAD(+) + L-glutamate ⇌ H(+) + NADH(2-) + NH4(+) + 2-oxoglutarate in the intracellular. L-glutamate:NAD+ oxidoreductase (deaminating) (EC 1.4.1.2, 1.4.1.3, 1.4.1.4), encoded by CJJ81176_0033 or CJJ81176_0035 or CJJ81176_0783.